One subsystem of AGORA2 Streptococcus pneumoniae GA47901, a genome-scale metabolic model of Streptococcus pneumoniae GA47901, version 2.01: 5 reactions and 3 genes.

reaction | equation | compartment | EC | gene rule | PMID
Chloramphenicol Microbiota nitroreduction | Chloramphenicol + H+ + NADPH <=> H2O + NADP+ + Nitrosochloramphenicol | cytosol | - | 760861.3.624.peg | -
Clonazepam Microbiota nitroreduction | Clonazepam + 3 H+ + 3 NADPH <=> 7-Aminoclonazepam + 2 H2O + 3 NADP+ | cytosol | - | 760861.3.624.peg | -
Cytidine Deaminase (Gemcitabine) | Gemcitabine + H2O + H+ => 2,2-Difluorodeoxyuridine + Ammonium | cytosol | - | 760861.3.836.peg | -
B-Galactosidase (Lactulose), Extracellular | H2O + Lactulose => D-Fructose + D-Galactose | extracellular space | - | 760861.3.649_8.peg | -
Nitrazepam Microbiota nitroreduction | 3 H+ + 3 NADPH + Nitrazepam, Benzalin, Neozepam <=> 7-Amino Nitrozepam + 2 H2O + 3 NADP+ | cytosol | - | 760861.3.624.peg | -

Subsystem: Drug metabolism